AGORA2 Enterococcus faecalis 599951: Cholesterol metabolism
Organism: Enterococcus faecalis 599951
4 reactions and 5 genes.

- Dimethylallyl diphosphate + Isopentenyl diphosphate => Geranyl diphosphate + Diphosphate in the cytosol. Dimethylallyltranstransferase (EC 2.5.1.1), encoded by unknown gene and WM3_RS11310 and unknown genes.
- Geranyl diphosphate + Isopentenyl diphosphate => Farnesyl diphosphate + Diphosphate in the cytosol. Geranyltranstransferase (EC 2.5.1.10), encoded by WM3_RS11310 and unknown genes.
- Farnesyl diphosphate + Isopentenyl diphosphate => 2-trans,6-trans,10-trans-geranylgeranyl diphosphate(3-) + Diphosphate in the cytosol. Farnesyltranstransferase (EC 2.5.1.29), encoded by (WM3_RS07010 or WM3_RS16140) or WM3_RS07015.
- Farnesyl diphosphate + Isopentenyl diphosphate => Diphosphate + trans,trans,cis-Geranylgeranyl diphosphate in the cytosol. Farnesyltranstransferase (Trans, Trans, Cis-Geranylgeranyl Diphosphate-Generating) (EC 2.5.1.-), encoded by WM3_RS18010.